AGORA2 Helicobacter pylori NQ392: Pentose phosphate pathway
Organism: Helicobacter pylori NQ392
19 reactions and 21 genes.
Reactions are grouped by the subsystem they have in other AGORA2 strains.

- D-Arabinose ⇌ D-ribulose in the cytoplasm. arabinose isomerase (EC 5.3.1.3), no gene assigned.
- ATP + D-ribulose ⇌ ADP + H+ + D-ribulose 5-phosphate(2-) in the cytoplasm. D-ribulokinase (reversible) (EC 2.7.1.16, 2.7.1.47), encoded by HPNQ392_RS03990.
- D-ribulose 5-phosphate(2-) ⇌ D-xylulose 5-phosphate(2-) in the cytoplasm. Ribulose 5-Phosphate 3-Epimerase (EC 5.1.3.1), encoded by HPNQ392_RS01935 or WP_000861477.1.
- H+ + Thiamine diphosphate + D-xylulose 5-phosphate(2-) ⇌ alpha,beta-Dihydroxyethyl-ThDP + Glyceraldehyde 3-phosphate in the cytoplasm. D-xylulose-5-phosphate:thiamin diphosphate glycolaldehydetransferase, encoded by WP_001991980.1.
- Glyceraldehyde 3-phosphate + Sedoheptulose 7-phosphate ⇌ D-Erythrose 4-phosphate + D-Fructose 6-phosphate in the cytoplasm. Transaldolase (EC 2.2.1.2), encoded by WP_001155119.1 or HPNQ392_RS03940.
- Sedoheptulose 1,7-bisphosphate ⇌ Dihydroxyacetone phosphate + D-Erythrose 4-phosphate in the cytoplasm. Sedoheptulose 1,7-bisphosphate D-glyceraldehyde-3-phosphate-lyase (EC 4.1.2.13), encoded by HPNQ392_RS06670.
- D-Erythrose 4-phosphate + D-xylulose 5-phosphate(2-) ⇌ D-Fructose 6-phosphate + Glyceraldehyde 3-phosphate in the cytoplasm. Transketolase (EC 2.2.1.1), encoded by WP_001177258.1 or HPNQ392_RS04970.
- alpha-D-Ribose 5-phosphate + D-xylulose 5-phosphate(2-) ⇌ Glyceraldehyde 3-phosphate + Sedoheptulose 7-phosphate in the cytoplasm. Transketolase (EC 2.2.1.1), encoded by WP_001177258.1 or HPNQ392_RS04970.
- alpha-D-Ribose 5-phosphate ⇌ D-ribulose 5-phosphate(2-) in the cytoplasm. Ribose-5-Phosphate Isomerase (EC 5.3.1.6), encoded by HPNQ392_RS02265 or WP_001039851.1.
- beta-D-glucose 6-phosphate + NADP+ ⇌ 6-phospho-D-glucono-1,5-lactone + H+ + NADPH in the cytoplasm. beta-D-Glucose-6-phosphateNADP+ 1-oxoreductase (EC 1.1.1.49), encoded by HPNQ392_RS03230 or WP_000883629.1.
- D-Glucose 6-phosphate + NADP+ ⇌ 6-phospho-D-glucono-1,5-lactone + H+ + NADPH in the cytoplasm. Glucose 6-Phosphate Dehydrogenase (EC 1.1.1.363, 1.1.1.49), encoded by HPNQ392_RS03230 or WP_000883629.1.
- 6-phospho-D-glucono-1,5-lactone + H2O → 6-Phospho-D-gluconate + H+ in the cytoplasm. 6-Phosphogluconolactonase (EC 3.1.1.31), encoded by HPNQ392_RS03225 or WP_000542159.1.
- 6-Phospho-D-gluconate → 2-Dehydro-3-deoxy-D-gluconate 6-phosphate + H2O in the cytoplasm. 6-phosphogluconate dehydratase (EC 4.2.1.12), encoded by WP_001124054.1 or HPNQ392_RS03235.
- 2-Dehydro-3-deoxy-D-gluconate 6-phosphate → Glyceraldehyde 3-phosphate + Pyruvate in the cytoplasm. 2-dehydro-3-deoxy-phosphogluconate aldolase (EC 4.1.2.14), no gene assigned.
- D-glucose [periplasm] + H2O [periplasm] + Ubiquinone-8 [cytoplasm] → D-gluconate [periplasm] + H+ [periplasm] + Ubiquinol-8 [cytoplasm]. Glucose dehydrogenase (ubiquinone-8 as acceptor), periplasmatic, no gene assigned.
- ATP + D-gluconate → 6-Phospho-D-gluconate + ADP + H+ in the cytoplasm. gluconokinase (EC 2.7.1.12), no gene assigned.
- alpha-D-Ribose 1-phosphate ⇌ alpha-D-Ribose 5-phosphate in the cytoplasm. Phosphopentomutase (EC 5.4.2.-, 5.4.2.2, 5.4.2.7), encoded by HPNQ392_RS03440 or WP_001172247.1.
- ATP + alpha-D-Ribose 5-phosphate ⇌ AMP + H+ + 5-Phospho-alpha-D-ribose 1-diphosphate in the cytoplasm. Phosphoribosylpyrophosphate Synthetase (EC 2.7.6.1), encoded by HPNQ392_RS05520 or WP_025447279.1.
- 2-Deoxy-D-ribose 1-phosphate ⇌ 2-deoxy-D-ribose 5-phosphate(2-) in the cytoplasm. 2-Deoxy-D-Ribose 1-Phosphate 1, 5-Phosphomutase Ec:5.4.2.7, encoded by WP_001172247.1 or HPNQ392_RS03440.

Genes: WP_001124054.1, HPNQ392_RS03235, HPNQ392_RS06670, HPNQ392_RS03230, WP_000883629.1, HPNQ392_RS03225, WP_000542159.1, HPNQ392_RS03440, WP_001172247.1, HPNQ392_RS05520, WP_025447279.1, HPNQ392_RS03990, HPNQ392_RS01935, WP_000861477.1, HPNQ392_RS02265, WP_001039851.1, WP_001155119.1, HPNQ392_RS03940, WP_001991980.1, WP_001177258.1, HPNQ392_RS04970